One subsystem of 134 (SBRG/bigg_models), a genome-scale metabolic model of an organism or community that the file does not name: 239 reactions and 23 genes (part 2 of 2).

- 2-Acyl-sn-glycero-3-phosphoethanolamine (n-C16:0) + ATP + Hexadecanoate (n-C16:0) → Diphosphate + phosphatidylethanolamine (dihexadecanoyl, n-C16:0) + AMP in the cytosol. 2-acyl-glycerophospho-ethanolamine acyltransferase (n-C16:0) (EC 2.3.1.40), encoded by EcHS_A2983.
- 2-Acyl-sn-glycero-3-phosphoglycerol (n-C16:0) + Hexadecanoate (n-C16:0) + ATP → Phosphatidylglycerol (dihexadecanoyl, n-C16:0) + AMP + Diphosphate in the cytosol. 2-acyl-glycerophospho-glycerol acyltransferase (n-C16:0), encoded by EcHS_A2983.
- H2O + 2-hexadec-9-enoyl-sn-glycerol 3-phosphate → Hexadecenoate (n-C16:1) + Glycerol 3-phosphate + 2 H+ in the cytosol. Lysophospholipase L2 (2-acylglycerophosphotidate, n-C16:1), encoded by EcHS_A4049.
- Hexadecenoate (n-C16:1) + 2-Acyl-sn-glycero-3-phosphoethanolamine (n-C16:1) + ATP → AMP + Diphosphate + phosphatidylethanolamine (dihexadec-9enoyl, n-C16:1) in the cytosol. 2-acyl-glycerophospho-ethanolamine acyltransferase (n-C16:1), encoded by EcHS_A2983.
- 2-Acyl-sn-glycero-3-phosphoglycerol (n-C16:1) + Hexadecenoate (n-C16:1) + ATP → Phosphatidylglycerol (dihexadec-9-enoyl, n-C16:1) + Diphosphate + AMP in the cytosol. 2-acyl-glycerophospho-glycerol acyltransferase (n-C16:1), encoded by EcHS_A2983.
- H2O + 2-octadecanoyl-sn-glycerol 3-phosphate → octadecanoate (n-C18:0) + 2 H+ + Glycerol 3-phosphate in the cytosol. Lysophospholipase L2 (2-acylglycerophosphotidate, n-C18:0) (EC 3.1.1.5), encoded by EcHS_A4049.
- ATP + octadecanoate (n-C18:0) + 2-Acyl-sn-glycero-3-phosphoethanolamine (n-C18:0) → Diphosphate + AMP + phosphatidylethanolamine (dioctadecanoyl, n-C18:0) in the cytosol. 2-acyl-glycerophospho-ethanolamine acyltransferase (n-C18:0) (EC 2.3.1.40), encoded by EcHS_A2983.
- ATP + octadecanoate (n-C18:0) + 2-Acyl-sn-glycero-3-phosphoglycerol (n-C18:0) → Phosphatidylglycerol (dioctadecanoyl, n-C18:0) + AMP + Diphosphate in the cytosol. 2-acyl-glycerophospho-glycerol acyltransferase (n-C18:0), encoded by EcHS_A2983.
- H2O + 2-octadec-11-enoyl-sn-glycerol 3-phosphate → octadecenoate (n-C18:1) + 2 H+ + Glycerol 3-phosphate in the cytosol. Lysophospholipase L2 (2-acylglycerophosphotidate, n-C18:1), encoded by EcHS_A4049.
- octadecenoate (n-C18:1) + ATP + 2-Acyl-sn-glycero-3-phosphoethanolamine (n-C18:1) → phosphatidylethanolamine (dioctadec-11-enoyl, n-C18:1) + Diphosphate + AMP in the cytosol. 2-acyl-glycerophospho-ethanolamine acyltransferase (n-C18:1), encoded by EcHS_A2983.
- octadecenoate (n-C18:1) + 2-Acyl-sn-glycero-3-phosphoglycerol (n-C18:1) + ATP → Phosphatidylglycerol (dioctadec-11-enoyl, n-C18:1) + AMP + Diphosphate in the cytosol. 2-acyl-glycerophospho-glycerol acyltransferase (n-C18:1), encoded by EcHS_A2983.
- H2O + 2-Acyl-sn-glycero-3-phosphoethanolamine (n-C12:0) → sn-Glycero-3-phosphoethanolamine + H+ + Dodecanoate (n-C12:0) in the cytosol. Lysophospholipase L2 (2-acylglycerophosphoethanolamine, n-C12:0), encoded by EcHS_A4049.
- H2O + 2-Acyl-sn-glycero-3-phosphoethanolamine (n-C14:0) → sn-Glycero-3-phosphoethanolamine + tetradecanoate (n-C14:0) + H+ in the cytosol. Lysophospholipase L2 (2-acylglycerophosphoethanolamine, n-C14:0), encoded by EcHS_A4049.
- H2O + 2-Acyl-sn-glycero-3-phosphoethanolamine (n-C14:1) → sn-Glycero-3-phosphoethanolamine + tetradecenoate (n-C14:1) + H+ in the cytosol. Lysophospholipase L2 (2-acylglycerophosphoethanolamine, n-C14:1), encoded by EcHS_A4049.
- 2-Acyl-sn-glycero-3-phosphoethanolamine (n-C16:0) + H2O → sn-Glycero-3-phosphoethanolamine + Hexadecanoate (n-C16:0) + H+ in the cytosol. Lysophospholipase L2 (2-acylglycerophosphoethanolamine, n-C16:0) (EC 3.1.1.5), encoded by EcHS_A4049.
- 2-Acyl-sn-glycero-3-phosphoethanolamine (n-C16:1) + H2O → sn-Glycero-3-phosphoethanolamine + Hexadecenoate (n-C16:1) + H+ in the cytosol. Lysophospholipase L2 (2-acylglycerophosphoethanolamine, n-C16:1), encoded by EcHS_A4049.
- 2-Acyl-sn-glycero-3-phosphoethanolamine (n-C18:0) + H2O → sn-Glycero-3-phosphoethanolamine + octadecanoate (n-C18:0) + H+ in the cytosol. Lysophospholipase L2 (2-acylglycerophosphoethanolamine, n-C18:0) (EC 3.1.1.5), encoded by EcHS_A4049.
- H2O + 2-Acyl-sn-glycero-3-phosphoethanolamine (n-C18:1) → sn-Glycero-3-phosphoethanolamine + octadecenoate (n-C18:1) + H+ in the cytosol. Lysophospholipase L2 (2-acylglycerophosphoethanolamine, n-C18:1), encoded by EcHS_A4049.
- H2O + 2-Acyl-sn-glycero-3-phosphoglycerol (n-C12:0) → Glycerophosphoglycerol + Dodecanoate (n-C12:0) + H+ in the cytosol. Lysophospholipase L2 (2-acylglycerophosphoglycerol, n-C12:0), encoded by EcHS_A4049.
- 2-Acyl-sn-glycero-3-phosphoglycerol (n-C14:0) + H2O → H+ + tetradecanoate (n-C14:0) + Glycerophosphoglycerol in the cytosol. Lysophospholipase L2 (2-acylglycerophosphoglycerol, n-C14:0), encoded by EcHS_A4049.
- H2O + 2-Acyl-sn-glycero-3-phosphoglycerol (n-C14:1) → tetradecenoate (n-C14:1) + Glycerophosphoglycerol + H+ in the cytosol. Lysophospholipase L2 (2-acylglycerophosphoglycerol, n-C14:1), encoded by EcHS_A4049.
- 2-Acyl-sn-glycero-3-phosphoglycerol (n-C16:0) + H2O → Glycerophosphoglycerol + Hexadecanoate (n-C16:0) + H+ in the cytosol. Lysophospholipase L2 (2-acylglycerophosphoglycerol, n-C16:0), encoded by EcHS_A4049.
- 2-Acyl-sn-glycero-3-phosphoglycerol (n-C16:1) + H2O → Hexadecenoate (n-C16:1) + H+ + Glycerophosphoglycerol in the cytosol. Lysophospholipase L2 (2-acylglycerophosphoglycerol, n-C16:1), encoded by EcHS_A4049.
- H2O + 2-Acyl-sn-glycero-3-phosphoglycerol (n-C18:0) → H+ + octadecanoate (n-C18:0) + Glycerophosphoglycerol in the cytosol. Lysophospholipase L2 (2-acylglycerophosphoglycerol, n-C18:0), encoded by EcHS_A4049.
- 2-Acyl-sn-glycero-3-phosphoglycerol (n-C18:1) + H2O → octadecenoate (n-C18:1) + H+ + Glycerophosphoglycerol in the cytosol. Lysophospholipase L2 (2-acylglycerophosphoglycerol, n-C18:1), encoded by EcHS_A4049.
- H2O + Phosphatidylglycerophosphate (didodecanoyl, n-C12:0) → Phosphate + Phosphatidylglycerol (didodecanoyl, n-C12:0) in the periplasm. Phosphatidylglycerol phosphate phosphatase (periplasm, n-C14:0) (EC 3.1.3.27), encoded by EcHS_A0489 or EcHS_A1389.
- 2 Phosphatidylglycerol (didodecanoyl, n-C12:0) ⇌ Glycerol + cardiolipin (tetradodecanoyl, n-C12:0) in the periplasm. Cardiolipin synthase (periplasmic, n-C12:0), encoded by EcHS_A0843 or EcHS_A1358.
- cardiolipin (tetradodecanoyl, n-C12:0) + H2O → H+ + Phosphatidylglycerol (didodecanoyl, n-C12:0) + 1,2-didodecanoyl-sn-glycerol 3-phosphate in the periplasm. Cardiolipin hydrolase (periplasm, n-C12:0), no gene assigned.
- H2O + 1,2-didodecanoyl-sn-glycerol 3-phosphate → Phosphate + 1,2-Diacyl-sn-glycerol (didodecanoyl, n-C12:0) in the periplasm. Phosphatidate phosphatase (periplasmic, n-C12:0), encoded by EcHS_A1389.
- H2O + 1,2-didodecanoyl-sn-glycerol 3-phosphate → 2-dodecanoyl-sn-glycerol 3-phosphate + Dodecanoate (n-C12:0) in the periplasm. Phospholipase A1 (phosphatidate, n-C12:0) (periplasm) (EC 3.1.1.32), encoded by EcHS_A4045.
- 1,2-didodecanoyl-sn-glycerol 3-phosphate + H2O → H+ + 1-dodecanoyl-sn-glycerol 3-phosphate + Dodecanoate (n-C12:0) in the periplasm. Phospholipase A2 (phosphatidate, n-C12:0) (periplasm) (EC 3.1.1.4), encoded by EcHS_A4045.
- H2O + 1-dodecanoyl-sn-glycerol 3-phosphate → H+ + Dodecanoate (n-C12:0) + Glycerol 3-phosphate in the periplasm. Lysophospholipase L1 (2-acylglycerophosphotidate, n-C12:0) (periplasm) (EC 3.1.1.5), encoded by EcHS_A0574.
- H2O + Phosphatidylglycerol (didodecanoyl, n-C12:0) → 2-Acyl-sn-glycero-3-phosphoglycerol (n-C12:0) + H+ + Dodecanoate (n-C12:0) in the periplasm. Phospholipase A1 (phosphatidylglycerol, n-C12:0) (periplasm), encoded by EcHS_A4045.
- Phosphatidylglycerol (didodecanoyl, n-C12:0) + H2O → H+ + 1-Acyl-sn-glycero-3-phosphoglycerol (n-C12:0) + Dodecanoate (n-C12:0) in the periplasm. Phospholipase A2 (phosphatidylglycerol, n-C12:0) (periplasm), encoded by EcHS_A4045.
- H2O + 1-Acyl-sn-glycero-3-phosphoglycerol (n-C12:0) → Glycerophosphoglycerol + H+ + Dodecanoate (n-C12:0) in the periplasm. Lysophospholipase L1 (2-acylglycerophosphoglycerol, n-C12:0) (periplasm), encoded by EcHS_A0574.
- Glycerophosphoglycerol + H2O → Glycerol 3-phosphate + H+ + Glycerol in the periplasm. Glycerophosphodiester phosphodiesterase (Glycerophosphoglycerol) (EC 3.1.4.46), encoded by EcHS_A2379.
- 2 Phosphatidylglycerol (ditetradecanoyl, n-C14:0) ⇌ cardiolipin (tetratetradecanoyl, n-C14:0) + Glycerol in the periplasm. Cardiolipin synthase (periplasmic, n-C14:0), encoded by EcHS_A1358 or EcHS_A0843.
- cardiolipin (tetratetradecanoyl, n-C14:0) + H2O → H+ + 1,2-ditetradecanoyl-sn-glycerol 3-phosphate + Phosphatidylglycerol (ditetradecanoyl, n-C14:0) in the periplasm. Cardiolipin hydrolase (periplasm, n-C14:0), no gene assigned.
- H2O + 1,2-ditetradecanoyl-sn-glycerol 3-phosphate → Phosphate + 1,2-Diacyl-sn-glycerol (ditetradecanoyl, n-C14:0) in the periplasm. Phosphatidate phosphatase (periplasmic, n-C14:0), encoded by EcHS_A1389.
- H2O + 1,2-ditetradecanoyl-sn-glycerol 3-phosphate → 2-tetradecanoyl-sn-glycerol 3-phosphate + tetradecanoate (n-C14:0) in the periplasm. Phospholipase A1 (phosphatidate, n-C14:0) (periplasm) (EC 3.1.1.32), encoded by EcHS_A4045.
- H2O + 1,2-ditetradecanoyl-sn-glycerol 3-phosphate → tetradecanoate (n-C14:0) + H+ + 1-tetradecanoyl-sn-glycerol 3-phosphate in the periplasm. Phospholipase A2 (phosphatidate, n-C14:0) (periplasm) (EC 3.1.1.4), encoded by EcHS_A4045.
- H2O + 1-tetradecanoyl-sn-glycerol 3-phosphate → tetradecanoate (n-C14:0) + Glycerol 3-phosphate + H+ in the periplasm. Lysophospholipase L1 (2-acylglycerophosphotidate, n-C14:0) (periplasm) (EC 3.1.1.5), encoded by EcHS_A0574.
- Phosphatidylglycerol (ditetradecanoyl, n-C14:0) + H2O → H+ + tetradecanoate (n-C14:0) + 2-Acyl-sn-glycero-3-phosphoglycerol (n-C14:0) in the periplasm. Phospholipase A1 (phosphatidylglycerol, n-C14:0) (periplasm), encoded by EcHS_A4045.
- H2O + Phosphatidylglycerol (ditetradecanoyl, n-C14:0) → tetradecanoate (n-C14:0) + H+ + 1-Acyl-sn-glycero-3-phosphoglycerol (n-C14:0) in the periplasm. Phospholipase A2 (phosphatidylglycerol, n-C14:0) (periplasm), encoded by EcHS_A4045.
- H2O + 1-Acyl-sn-glycero-3-phosphoglycerol (n-C14:0) → Glycerophosphoglycerol + H+ + tetradecanoate (n-C14:0) in the periplasm. Lysophospholipase L1 (2-acylglycerophosphoglycerol, n-C14:0) (periplasm), encoded by EcHS_A0574.
- 2 Phosphatidylglycerol (ditetradec-7-enoyl, n-C14:1) ⇌ cardiolipin (tetratetradec-7-enoyl, n-C14:1) + Glycerol in the periplasm. Cardiolipin synthase (periplasmic, n-C14:1), encoded by EcHS_A0843 or EcHS_A1358.
- cardiolipin (tetratetradec-7-enoyl, n-C14:1) + H2O → H+ + Phosphatidylglycerol (ditetradec-7-enoyl, n-C14:1) + 1,2-ditetradec-7-enoyl-sn-glycerol 3-phosphate in the periplasm. Cardiolipin hydrolase (periplasm, n-C14:1), no gene assigned.
- H2O + 1,2-ditetradec-7-enoyl-sn-glycerol 3-phosphate → Phosphate + 1,2-Diacyl-sn-glycerol (ditetradec-7-enoyl, n-C14:1) in the periplasm. Phosphatidate phosphatase (periplasmic, n-C14:1), encoded by EcHS_A1389.
- 1,2-ditetradec-7-enoyl-sn-glycerol 3-phosphate + H2O → tetradecenoate (n-C14:1) + 2-tetradec-7-enoyl-sn-glycerol 3-phosphate in the periplasm. Phospholipase A1 (phosphatidate, n-C14:1) (periplasm) (EC 3.1.1.32), encoded by EcHS_A4045.
- 1,2-ditetradec-7-enoyl-sn-glycerol 3-phosphate + H2O → H+ + 1-tetradec-7-enoyl-sn-glycerol 3-phosphate + tetradecenoate (n-C14:1) in the periplasm. Phospholipase A2 (phosphatidate, n-C14:1) (periplasm) (EC 3.1.1.4), encoded by EcHS_A4045.
- H2O + 1-tetradec-7-enoyl-sn-glycerol 3-phosphate → Glycerol 3-phosphate + H+ + tetradecenoate (n-C14:1) in the periplasm. Lysophospholipase L1 (2-acylglycerophosphotidate, n-C14:1) (periplasm) (EC 3.1.1.5), encoded by EcHS_A0574.
- H2O + Phosphatidylglycerol (ditetradec-7-enoyl, n-C14:1) → 2-Acyl-sn-glycero-3-phosphoglycerol (n-C14:1) + H+ + tetradecenoate (n-C14:1) in the periplasm. Phospholipase A1 (phosphatidylglycerol, n-C14:1) (periplasm), encoded by EcHS_A4045.
- H2O + Phosphatidylglycerol (ditetradec-7-enoyl, n-C14:1) → 1-Acyl-sn-glycero-3-phosphoglycerol (n-C14:1) + H+ + tetradecenoate (n-C14:1) in the periplasm. Phospholipase A2 (phosphatidylglycerol, n-C14:1) (periplasm), encoded by EcHS_A4045.
- 1-Acyl-sn-glycero-3-phosphoglycerol (n-C14:1) + H2O → Glycerophosphoglycerol + H+ + tetradecenoate (n-C14:1) in the periplasm. Lysophospholipase L1 (2-acylglycerophosphoglycerol, n-C14:1) (periplasm), encoded by EcHS_A0574.
- 2 Phosphatidylglycerol (dihexadecanoyl, n-C16:0) ⇌ cardiolipin (tetrahexadecanoyl, n-C16:0) + Glycerol in the periplasm. Cardiolipin synthase (periplasmic, n-C16:0), encoded by EcHS_A0843 or EcHS_A1358.
- H2O + cardiolipin (tetrahexadecanoyl, n-C16:0) → Phosphatidylglycerol (dihexadecanoyl, n-C16:0) + H+ + 1,2-dihexadecanoyl-sn-glycerol 3-phosphate in the periplasm. Cardiolipin hydrolase (periplasm, n-C16:0), no gene assigned.
- 1,2-dihexadecanoyl-sn-glycerol 3-phosphate + H2O → Phosphate + 1,2-Diacyl-sn-glycerol (dihexadecanoyl, n-C16:0) in the periplasm. Phosphatidate phosphatase (periplasmic, n-C16:0) (EC 3.1.3.4), encoded by EcHS_A1389.
- H2O + 1,2-dihexadecanoyl-sn-glycerol 3-phosphate → 2-hexadecanoyl-sn-glycerol 3-phosphate + Hexadecanoate (n-C16:0) in the periplasm. Phospholipase A1 (phosphatidate, n-C16:0) (periplasm) (EC 3.1.1.32), encoded by EcHS_A4045.
- 1,2-dihexadecanoyl-sn-glycerol 3-phosphate + H2O → Hexadecanoate (n-C16:0) + H+ + 1-hexadecanoyl-sn-glycerol 3-phosphate in the periplasm. Phospholipase A2 (phosphatidate, n-C16:0) (periplasm) (EC 3.1.1.4), encoded by EcHS_A4045.
- H2O + 1-hexadecanoyl-sn-glycerol 3-phosphate → Hexadecanoate (n-C16:0) + Glycerol 3-phosphate + H+ in the periplasm. Lysophospholipase L1 (2-acylglycerophosphotidate, n-C16:0) (periplasm) (EC 3.1.1.5), encoded by EcHS_A0574.
- Phosphatidylglycerol (dihexadecanoyl, n-C16:0) + H2O → H+ + 2-Acyl-sn-glycero-3-phosphoglycerol (n-C16:0) + Hexadecanoate (n-C16:0) in the periplasm. Phospholipase A1 (phosphatidylglycerol, n-C16:0) (periplasm), encoded by EcHS_A4045.
- Phosphatidylglycerol (dihexadecanoyl, n-C16:0) + H2O → Hexadecanoate (n-C16:0) + H+ + 1-Acyl-sn-glycero-3-phosphoglycerol (n-C16:0) in the periplasm. Phospholipase A2 (phosphatidylglycerol, n-C16:0) (periplasm), encoded by EcHS_A4045.
- H2O + 1-Acyl-sn-glycero-3-phosphoglycerol (n-C16:0) → Hexadecanoate (n-C16:0) + H+ + Glycerophosphoglycerol in the periplasm. Lysophospholipase L1 (2-acylglycerophosphoglycerol, n-C16:0) (periplasm), encoded by EcHS_A0574.
- 2 Phosphatidylglycerol (dihexadec-9-enoyl, n-C16:1) ⇌ cardiolipin (tetrahexadec-9-enoyl, n-C16:1) + Glycerol in the periplasm. Cardiolipin synthase (periplasmic, n-C16:1), encoded by EcHS_A1358 or EcHS_A0843.
- H2O + cardiolipin (tetrahexadec-9-enoyl, n-C16:1) → H+ + 1,2-dihexadec-9-enoyl-sn-glycerol 3-phosphate + Phosphatidylglycerol (dihexadec-9-enoyl, n-C16:1) in the periplasm. Cardiolipin hydrolase (periplasm, n-C16:1), no gene assigned.
- H2O + 1,2-dihexadec-9-enoyl-sn-glycerol 3-phosphate → Phosphate + 1,2-Diacyl-sn-glycerol (dihexadec-9-enoyl, n-C16:1) in the periplasm. Phosphatidate phosphatase (periplasmic, n-C16:1), encoded by EcHS_A1389.
- H2O + 1,2-dihexadec-9-enoyl-sn-glycerol 3-phosphate → 2-hexadec-9-enoyl-sn-glycerol 3-phosphate + Hexadecenoate (n-C16:1) in the periplasm. Phospholipase A1 (phosphatidate, n-C16:1) (periplasm), encoded by EcHS_A4045.
- H2O + 1,2-dihexadec-9-enoyl-sn-glycerol 3-phosphate → H+ + 1-hexadec-9-enoyl-sn-glycerol 3-phosphate + Hexadecenoate (n-C16:1) in the periplasm. Phospholipase A2 (phosphatidate, n-C16:1) (periplasm), encoded by EcHS_A4045.
- H2O + 1-hexadec-9-enoyl-sn-glycerol 3-phosphate → Glycerol 3-phosphate + H+ + Hexadecenoate (n-C16:1) in the periplasm. Lysophospholipase L1 (2-acylglycerophosphotidate, n-C16:1) (periplasm), encoded by EcHS_A0574.
- H2O + Phosphatidylglycerol (dihexadec-9-enoyl, n-C16:1) → H+ + Hexadecenoate (n-C16:1) + 2-Acyl-sn-glycero-3-phosphoglycerol (n-C16:1) in the periplasm. Phospholipase A1 (phosphatidylglycerol, n-C16:1) (periplasm), encoded by EcHS_A4045.
- H2O + Phosphatidylglycerol (dihexadec-9-enoyl, n-C16:1) → H+ + 1-Acyl-sn-glycero-3-phosphoglycerol (n-C16:1) + Hexadecenoate (n-C16:1) in the periplasm. Phospholipase A2 (phosphatidylglycerol, n-C16:1) (periplasm), encoded by EcHS_A4045.
- H2O + 1-Acyl-sn-glycero-3-phosphoglycerol (n-C16:1) → Glycerophosphoglycerol + H+ + Hexadecenoate (n-C16:1) in the periplasm. Lysophospholipase L1 (2-acylglycerophosphoglycerol, n-C16:1) (periplasm), encoded by EcHS_A0574.
- 2 Phosphatidylglycerol (dioctadecanoyl, n-C18:0) ⇌ cardiolipin (tetraoctadecanoyl, n-C18:0) + Glycerol in the periplasm. Cardiolipin synthase (periplasmic, n-C18:0), encoded by EcHS_A0843 or EcHS_A1358.
- H2O + cardiolipin (tetraoctadecanoyl, n-C18:0) → H+ + 1,2-dioctadecanoyl-sn-glycerol 3-phosphate + Phosphatidylglycerol (dioctadecanoyl, n-C18:0) in the periplasm. Cardiolipin hydrolase (periplasm, n-C18:0), no gene assigned.
- H2O + 1,2-dioctadecanoyl-sn-glycerol 3-phosphate → Phosphate + 1,2-Diacyl-sn-glycerol (dioctadecanoyl, n-C18:0) in the periplasm. Phosphatidate phosphatase (periplasmic, n-C18:0), encoded by EcHS_A1389.
- 1,2-dioctadecanoyl-sn-glycerol 3-phosphate + H2O → 2-octadecanoyl-sn-glycerol 3-phosphate + octadecanoate (n-C18:0) in the periplasm. Phospholipase A1 (phosphatidate, n-C18:0) (periplasm) (EC 3.1.1.32), encoded by EcHS_A4045.
- H2O + 1,2-dioctadecanoyl-sn-glycerol 3-phosphate → H+ + 1-octadecanoyl-sn-glycerol 3-phosphate + octadecanoate (n-C18:0) in the periplasm. Phospholipase A2 (phosphatidate, n-C18:0) (periplasm) (EC 3.1.1.4), encoded by EcHS_A4045.
- H2O + 1-octadecanoyl-sn-glycerol 3-phosphate → Glycerol 3-phosphate + H+ + octadecanoate (n-C18:0) in the periplasm. Lysophospholipase L1 (2-acylglycerophosphotidate, n-C18:0) (periplasm) (EC 3.1.1.5), encoded by EcHS_A0574.
- H2O + Phosphatidylglycerol (dioctadecanoyl, n-C18:0) → 2-Acyl-sn-glycero-3-phosphoglycerol (n-C18:0) + H+ + octadecanoate (n-C18:0) in the periplasm. Phospholipase A1 (phosphatidylglycerol, n-C18:0) (periplasm), encoded by EcHS_A4045.
- Phosphatidylglycerol (dioctadecanoyl, n-C18:0) + H2O → 1-Acyl-sn-glycero-3-phosphoglycerol (n-C18:0) + H+ + octadecanoate (n-C18:0) in the periplasm. Phospholipase A2 (phosphatidylglycerol, n-C18:0) (periplasm), encoded by EcHS_A4045.
- 1-Acyl-sn-glycero-3-phosphoglycerol (n-C18:0) + H2O → H+ + octadecanoate (n-C18:0) + Glycerophosphoglycerol in the periplasm. Lysophospholipase L1 (2-acylglycerophosphoglycerol, n-C18:0) (periplasm), encoded by EcHS_A0574.
- 2 Phosphatidylglycerol (dioctadec-11-enoyl, n-C18:1) ⇌ Glycerol + cardiolipin (tetraoctadec-11-enoyl, n-C18:1) in the periplasm. Cardiolipin synthase (periplasmic, n-C18:1), encoded by EcHS_A0843 or EcHS_A1358.
- H2O + cardiolipin (tetraoctadec-11-enoyl, n-C18:1) → 1,2-dioctadec-11-enoyl-sn-glycerol 3-phosphate + H+ + Phosphatidylglycerol (dioctadec-11-enoyl, n-C18:1) in the periplasm. Cardiolipin hydrolase (periplasm, n-C18:1), no gene assigned.
- H2O + 1,2-dioctadec-11-enoyl-sn-glycerol 3-phosphate → Phosphate + 1,2-Diacyl-sn-glycerol (dioctadec-11-enoyl, n-C18:1) in the periplasm. Phosphatidate phosphatase (periplasmic, n-C18:1), encoded by EcHS_A1389.
- 1,2-dioctadec-11-enoyl-sn-glycerol 3-phosphate + H2O → octadecenoate (n-C18:1) + 2-octadec-11-enoyl-sn-glycerol 3-phosphate in the periplasm. Phospholipase A1 (phosphatidate, n-C18:1) (periplasm), encoded by EcHS_A4045.
- 1,2-dioctadec-11-enoyl-sn-glycerol 3-phosphate + H2O → octadecenoate (n-C18:1) + H+ + 1-octadec-11-enoyl-sn-glycerol 3-phosphate in the periplasm. Phospholipase A2 (phosphatidate, n-C18:1) (periplasm), encoded by EcHS_A4045.
- H2O + 1-octadec-11-enoyl-sn-glycerol 3-phosphate → octadecenoate (n-C18:1) + H+ + Glycerol 3-phosphate in the periplasm. Lysophospholipase L1 (2-acylglycerophosphotidate, n-C18:1) (periplasm), encoded by EcHS_A0574.
- Phosphatidylglycerol (dioctadec-11-enoyl, n-C18:1) + H2O → octadecenoate (n-C18:1) + H+ + 2-Acyl-sn-glycero-3-phosphoglycerol (n-C18:1) in the periplasm. Phospholipase A1 (phosphatidylglycerol, n-C18:1) (periplasm), encoded by EcHS_A4045.
- Phosphatidylglycerol (dioctadec-11-enoyl, n-C18:1) + H2O → octadecenoate (n-C18:1) + 1-Acyl-sn-glycero-3-phosphoglycerol (n-C18:1) + H+ in the periplasm. Phospholipase A2 (phosphatidylglycerol, n-C18:1) (periplasm), encoded by EcHS_A4045.
- H2O + 1-Acyl-sn-glycero-3-phosphoglycerol (n-C18:1) → octadecenoate (n-C18:1) + Glycerophosphoglycerol + H+ in the periplasm. Lysophospholipase L1 (2-acylglycerophosphoglycerol, n-C18:1) (periplasm), encoded by EcHS_A0574.
- H2O + Phosphatidylglycerophosphate (ditetradecanoyl, n-C14:0) → Phosphatidylglycerol (ditetradecanoyl, n-C14:0) + Phosphate in the periplasm. Phosphatidylglycerol phosphate phosphatase (periplasm, n-C14:0), encoded by EcHS_A0489 or EcHS_A1389.
- H2O + Phosphatidylglycerophosphate (ditetradec-7-enoyl, n-C14:1) → Phosphate + Phosphatidylglycerol (ditetradec-7-enoyl, n-C14:1) in the periplasm. Phosphatidylglycerol phosphate phosphatase (periplasm, n-C14:1), encoded by EcHS_A0489 or EcHS_A1389.
- Phosphatidylglycerophosphate (dihexadecanoyl, n-C16:0) + H2O → Phosphatidylglycerol (dihexadecanoyl, n-C16:0) + Phosphate in the periplasm. Phosphatidylglycerol phosphate phosphatase (periplasm, n-C16:0) (EC 3.1.3.27), encoded by EcHS_A0489 or EcHS_A1389.
- Phosphatidylglycerophosphate (dihexadec-9-enoyl, n-C16:1) + H2O → Phosphatidylglycerol (dihexadec-9-enoyl, n-C16:1) + Phosphate in the periplasm. Phosphatidylglycerol phosphate phosphatase (periplasm, n-C16:1) (EC 3.1.3.27), encoded by EcHS_A0489 or EcHS_A1389.
- H2O + Phosphatidylglycerophosphate (dioctadecanoyl, n-C18:0) → Phosphatidylglycerol (dioctadecanoyl, n-C18:0) + Phosphate in the periplasm. Phosphatidylglycerol phosphate phosphatase (periplasm, n-C18:0) (EC 3.1.3.27), encoded by EcHS_A0489 or EcHS_A1389.
- H2O + Phosphatidylglycerophosphate (dioctadec-11-enoyl, n-C18:1) → Phosphatidylglycerol (dioctadec-11-enoyl, n-C18:1) + Phosphate in the periplasm. Phosphatidylglycerol phosphate phosphatase (periplasm, n-C18:1) (EC 3.1.3.27), encoded by EcHS_A0489 or EcHS_A1389.
- H2O + phosphatidylethanolamine (didodecanoyl, n-C12:0) → 2-Acyl-sn-glycero-3-phosphoethanolamine (n-C12:0) + H+ + Dodecanoate (n-C12:0) in the periplasm. Phospholipase A1 (phosphatidylethanolamine, n-C12:0) (periplasm), encoded by EcHS_A4045.
- H2O + phosphatidylethanolamine (ditetradecanoyl, n-C14:0) → 2-Acyl-sn-glycero-3-phosphoethanolamine (n-C14:0) + H+ + tetradecanoate (n-C14:0) in the periplasm. Phospholipase A1 (phosphatidylethanolamine, n-C14:0) (periplasm), encoded by EcHS_A4045.
- phosphatidylethanolamine (ditetradec-7-enoyl, n-C14:1) + H2O → 2-Acyl-sn-glycero-3-phosphoethanolamine (n-C14:1) + H+ + tetradecenoate (n-C14:1) in the periplasm. Phospholipase A1 (phosphatidylethanolamine, n-C14:1) (periplasm), encoded by EcHS_A4045.
- H2O + phosphatidylethanolamine (dihexadecanoyl, n-C16:0) → Hexadecanoate (n-C16:0) + H+ + 2-Acyl-sn-glycero-3-phosphoethanolamine (n-C16:0) in the periplasm. Phospholipase A1 (phosphatidylethanolamine, n-C16:0) (periplasm) (EC 3.1.1.32), encoded by EcHS_A4045.
- H2O + phosphatidylethanolamine (dihexadec-9enoyl, n-C16:1) → H+ + 2-Acyl-sn-glycero-3-phosphoethanolamine (n-C16:1) + Hexadecenoate (n-C16:1) in the periplasm. Phospholipase A1 (phosphatidylethanolamine, n-C16:1) (periplasm), encoded by EcHS_A4045.
- H2O + phosphatidylethanolamine (dioctadecanoyl, n-C18:0) → H+ + octadecanoate (n-C18:0) + 2-Acyl-sn-glycero-3-phosphoethanolamine (n-C18:0) in the periplasm. Phospholipase A1 (phosphatidylethanolamine, n-C18:0) (periplasm) (EC 3.1.1.32), encoded by EcHS_A4045.
- phosphatidylethanolamine (dioctadec-11-enoyl, n-C18:1) + H2O → octadecenoate (n-C18:1) + H+ + 2-Acyl-sn-glycero-3-phosphoethanolamine (n-C18:1) in the periplasm. Phospholipase A1 (phosphatidylethanolamine, n-C18:1) (periplasm), encoded by EcHS_A4045.
- H2O + phosphatidylethanolamine (didodecanoyl, n-C12:0) → 1-Acyl-sn-glycero-3-phosphoethanolamine (n-C12:0) + H+ + Dodecanoate (n-C12:0) in the periplasm. Phospholipase A2 (phosphatidylethanolamine, n-C12:0) (periplasm), encoded by EcHS_A4045.
- H2O + 1-Acyl-sn-glycero-3-phosphoethanolamine (n-C12:0) → sn-Glycero-3-phosphoethanolamine + H+ + Dodecanoate (n-C12:0) in the periplasm. Lysophospholipase L1 (2-acylglycerophosphoethanolamine, n-C12:0) (periplasm), encoded by EcHS_A0574.
- sn-Glycero-3-phosphoethanolamine + H2O → H+ + Glycerol 3-phosphate + Ethanolamine in the periplasm. Glycerophosphodiester phosphodiesterase (Glycerophosphoethanolamine) (EC 3.1.4.2, 3.1.4.46), encoded by EcHS_A2379.
- phosphatidylethanolamine (ditetradecanoyl, n-C14:0) + H2O → H+ + tetradecanoate (n-C14:0) + 1-Acyl-sn-glycero-3-phosphoethanolamine (n-C14:0) in the periplasm. Phospholipase A2 (phosphatidylethanolamine, n-C14:0) (periplasm), encoded by EcHS_A4045.
- H2O + 1-Acyl-sn-glycero-3-phosphoethanolamine (n-C14:0) → H+ + sn-Glycero-3-phosphoethanolamine + tetradecanoate (n-C14:0) in the periplasm. Lysophospholipase L1 (2-acylglycerophosphoethanolamine, n-C14:0) (periplasm), encoded by EcHS_A0574.
- phosphatidylethanolamine (ditetradec-7-enoyl, n-C14:1) + H2O → H+ + 1-Acyl-sn-glycero-3-phosphoethanolamine (n-C14:1) + tetradecenoate (n-C14:1) in the periplasm. Phospholipase A2 (phosphatidylethanolamine, n-C14:1) (periplasm), encoded by EcHS_A4045.
- H2O + 1-Acyl-sn-glycero-3-phosphoethanolamine (n-C14:1) → H+ + sn-Glycero-3-phosphoethanolamine + tetradecenoate (n-C14:1) in the periplasm. Lysophospholipase L1 (2-acylglycerophosphoethanolamine, n-C14:1) (periplasm), encoded by EcHS_A0574.
- phosphatidylethanolamine (dihexadecanoyl, n-C16:0) + H2O → H+ + 1-Acyl-sn-glycero-3-phosphoethanolamine (n-C16:0) + Hexadecanoate (n-C16:0) in the periplasm. Phospholipase A2 (phosphatidylethanolamine, n-C16:0) (periplasm), encoded by EcHS_A4045.
- 1-Acyl-sn-glycero-3-phosphoethanolamine (n-C16:0) + H2O → Hexadecanoate (n-C16:0) + H+ + sn-Glycero-3-phosphoethanolamine in the periplasm. Lysophospholipase L1 (2-acylglycerophosphoethanolamine, n-C16:0) (periplasm), encoded by EcHS_A0574.
- H2O + phosphatidylethanolamine (dihexadec-9enoyl, n-C16:1) → H+ + Hexadecenoate (n-C16:1) + 1-Acyl-sn-glycero-3-phosphoethanolamine (n-C16:1) in the periplasm. Phospholipase A2 (phosphatidylethanolamine, n-C16:1) (periplasm), encoded by EcHS_A4045.
- 1-Acyl-sn-glycero-3-phosphoethanolamine (n-C16:1) + H2O → sn-Glycero-3-phosphoethanolamine + H+ + Hexadecenoate (n-C16:1) in the periplasm. Lysophospholipase L1 (2-acylglycerophosphoethanolamine, n-C16:1) (periplasm), encoded by EcHS_A0574.
- H2O + phosphatidylethanolamine (dioctadecanoyl, n-C18:0) → 1-Acyl-sn-glycero-3-phosphoethanolamine (n-C18:0) + H+ + octadecanoate (n-C18:0) in the periplasm. Phospholipase A2 (phosphatidylethanolamine, n-C18:0) (periplasm), encoded by EcHS_A4045.
- 1-Acyl-sn-glycero-3-phosphoethanolamine (n-C18:0) + H2O → sn-Glycero-3-phosphoethanolamine + H+ + octadecanoate (n-C18:0) in the periplasm. Lysophospholipase L1 (2-acylglycerophosphoethanolamine, n-C18:0) (periplasm), encoded by EcHS_A0574.
- phosphatidylethanolamine (dioctadec-11-enoyl, n-C18:1) + H2O → octadecenoate (n-C18:1) + H+ + 1-Acyl-sn-glycero-3-phosphoethanolamine (n-C18:1) in the periplasm. Phospholipase A2 (phosphatidylethanolamine, n-C18:1) (periplasm), encoded by EcHS_A4045.
- H2O + 1-Acyl-sn-glycero-3-phosphoethanolamine (n-C18:1) → H+ + sn-Glycero-3-phosphoethanolamine + octadecenoate (n-C18:1) in the periplasm. Lysophospholipase L1 (2-acylglycerophosphoethanolamine, n-C18:1) (periplasm), encoded by EcHS_A0574.

Subsystem: Glycerophospholipid Metabolism